Pathway: Microbial metabolism in diverse environments - Bifidobacterium animalis subsp. lactis ATCC 27673
KEGG pathway banl01120
Organism: Bifidobacterium animalis subsp. lactis ATCC 27673 (Prokaryotes > Bacteria > Actinomycetota > Bifidobacterium)
Projected from a reference pathway through KEGG orthologs, so not all of it need apply to this organism.
Class: Pathway map

Pentose phosphate pathway (Pentose phosphate cycle) (module M00004, complete in this genome)
1. beta-D-Glucose 6-phosphate <=> D-Glucono-1,5-lactone 6-phosphate. beta-D-Glucose 6-phosphate + NADP+ <=> D-Glucono-1,5-lactone 6-phosphate + NADPH + H+ (R02736, EC 1.1.1.363, 1.1.1.49). Catalysed by glucose-6-phosphate 1-dehydrogenase: BLAC_05235. Alternatively: beta-D-Glucose 6-phosphate + NAD+ <=> D-Glucono-1,5-lactone 6-phosphate + NADH + H+ (R10907, EC 1.1.1.363). Catalysed by glucose-6-phosphate 1-dehydrogenase: BLAC_05235.
2. D-Glucono-1,5-lactone 6-phosphate <=> 6-Phospho-D-gluconate. D-Glucono-1,5-lactone 6-phosphate + H2O <=> 6-Phospho-D-gluconate (R02035, EC 3.1.1.31). Catalysed by 6-phosphogluconolactonase: BLAC_05250.
3. 6-Phospho-D-gluconate <=> D-Ribulose 5-phosphate. 6-Phospho-D-gluconate + NADP+ <=> D-Ribulose 5-phosphate + CO2 + NADPH + H+ (R01528, EC 1.1.1.44). Catalysed by 6-phosphogluconate dehydrogenase: BLAC_05255. Alternatively: 6-Phospho-D-gluconate + NAD+ <=> D-Ribulose 5-phosphate + CO2 + NADH + H+ (R10221, EC 1.1.1.343). Catalysed by 6-phosphogluconate dehydrogenase: BLAC_05255.
4. D-Ribulose 5-phosphate <=> D-Xylulose 5-phosphate (R01529, EC 5.1.3.1). Catalysed by ribulose-phosphate 3-epimerase: BLAC_04035.
5. From the product of step 3: D-Ribulose 5-phosphate <=> D-Ribose 5-phosphate. D-Ribose 5-phosphate <=> D-Ribulose 5-phosphate (R01056, EC 5.3.1.6). Catalysed by ribose 5-phosphate isomerase A: BLAC_02105.
6. D-Ribose 5-phosphate + D-Xylulose 5-phosphate <=> Sedoheptulose 7-phosphate + D-Glyceraldehyde 3-phosphate. Sedoheptulose 7-phosphate + D-Glyceraldehyde 3-phosphate <=> D-Ribose 5-phosphate + D-Xylulose 5-phosphate (R01641, EC 2.2.1.1). Catalysed by transketolase: BLAC_04285.
7. Sedoheptulose 7-phosphate + D-Glyceraldehyde 3-phosphate <=> D-Erythrose 4-phosphate + D-Fructose 6-phosphate (R08575, EC 2.2.1.2). Catalysed by transaldolase: BLAC_04290.
8. D-Erythrose 4-phosphate + D-Xylulose 5-phosphate <=> D-Fructose 6-phosphate + D-Glyceraldehyde 3-phosphate. D-Fructose 6-phosphate + D-Glyceraldehyde 3-phosphate <=> D-Erythrose 4-phosphate + D-Xylulose 5-phosphate (R01067, EC 2.2.1.1). Catalysed by transketolase: BLAC_04285.
9. D-Fructose 6-phosphate <=> alpha-D-Glucose 6-phosphate. alpha-D-Glucose 6-phosphate <=> D-Fructose 6-phosphate (R13199, EC 5.3.1.9). Catalysed by glucose-6-phosphate isomerase: pgi (BLAC_01475).
10. alpha-D-Glucose 6-phosphate <=> beta-D-Glucose 6-phosphate (R02739, EC 5.3.1.9). Catalysed by glucose-6-phosphate isomerase: pgi.

Phosphate acetyltransferase-acetate kinase pathway, acetyl-CoA => acetate (module M00579, complete in this genome)
1. Acetyl-CoA <=> Acetyl phosphate. Acetyl-CoA + Orthophosphate <=> CoA + Acetyl phosphate (R00230, EC 2.3.1.8). Catalysed by phosphate acetyltransferase: BLAC_04915.
2. Acetyl phosphate <=> Acetate. ATP + Acetate <=> ADP + Acetyl phosphate (R00315, EC 2.7.2.1). Catalysed by acetate kinase: BLAC_04920.

Reductive pentose phosphate cycle (Calvin cycle) (module M00165, partly present)
1. CO2 + D-Ribulose 1,5-bisphosphate <=> 3-Phospho-D-glycerate. Reaction R00024. No gene is listed for this step.
2. 3-Phospho-D-glycerate <=> 3-Phospho-D-glyceroyl phosphate. ATP + 3-Phospho-D-glycerate <=> ADP + 3-Phospho-D-glyceroyl phosphate (R01512, EC 2.7.2.3). Catalysed by phosphoglycerate kinase: pgk (BLAC_04330).
3. 3-Phospho-D-glyceroyl phosphate <=> D-Glyceraldehyde 3-phosphate. D-Glyceraldehyde 3-phosphate + Orthophosphate + NAD+ <=> 3-Phospho-D-glyceroyl phosphate + NADH + H+ (R01061, EC 1.2.1.12). Catalysed by glyceraldehyde 3-phosphate dehydrogenase (phosphorylating): BLAC_05920.
4. D-Glyceraldehyde 3-phosphate <=> Glycerone phosphate (R01015, EC 5.3.1.1). Catalysed by triosephosphate isomerase (TIM): tpiA (BLAC_04325).
5. D-Glyceraldehyde 3-phosphate + Glycerone phosphate <=> D-Fructose 1,6-bisphosphate. D-Fructose 1,6-bisphosphate <=> Glycerone phosphate + D-Glyceraldehyde 3-phosphate (R01068, EC 4.1.2.13). Catalysed by fructose-bisphosphate aldolase, class II: BLAC_00630.
6. D-Fructose 1,6-bisphosphate <=> D-Fructose 6-phosphate. Reaction R00762. No gene is listed for this step.
7. D-Fructose 6-phosphate + D-Glyceraldehyde 3-phosphate <=> D-Erythrose 4-phosphate + D-Xylulose 5-phosphate. Reaction R01067 (BLAC_04285), as in step 8 of module M00004.
8. D-Erythrose 4-phosphate + Glycerone phosphate <=> Sedoheptulose 1,7-bisphosphate. Sedoheptulose 1,7-bisphosphate <=> Glycerone phosphate + D-Erythrose 4-phosphate (R01829, EC 4.1.2.13). Catalysed by fructose-bisphosphate aldolase, class II: BLAC_00630.
9. From the product of step 7: D-Erythrose 4-phosphate + D-Fructose 6-phosphate <=> Sedoheptulose 7-phosphate + D-Glyceraldehyde 3-phosphate. Reaction R08575 (BLAC_04290), as in step 7 of module M00004.
10. From the product of step 8: Sedoheptulose 1,7-bisphosphate <=> Sedoheptulose 7-phosphate. Reaction R01845. No gene is listed for this step.
11. Sedoheptulose 7-phosphate + D-Glyceraldehyde 3-phosphate <=> D-Ribose 5-phosphate + D-Xylulose 5-phosphate. Reaction R01641 (BLAC_04285), as in step 6 of module M00004.
12. D-Ribose 5-phosphate <=> D-Ribulose 5-phosphate. Reaction R01056 (BLAC_02105), as in step 5 of module M00004.
13. From the product of step 11: D-Xylulose 5-phosphate <=> D-Ribulose 5-phosphate. Reaction R01529 (BLAC_04035), as in step 4 of module M00004.
14. D-Ribulose 5-phosphate <=> D-Ribulose 1,5-bisphosphate. Reaction R01523. No gene is listed for this step.

Further reactions
  Acetyl-CoA <=> Malonyl-CoA. ATP + Acetyl-CoA + HCO3- <=> ADP + Orthophosphate + Malonyl-CoA (R00742, EC 6.4.1.2). Catalysed by acetyl-CoA/propionyl-CoA/long-chain acyl-CoA carboxylase, biotin carboxylase, biotin carboxyl carrier protein: BLAC_00715, BLAC_01585.
  Propanoyl-CoA <=> (S)-Methylmalonyl-CoA. ATP + Propanoyl-CoA + HCO3- <=> ADP + Orthophosphate + (S)-Methylmalonyl-CoA (R01859, EC 6.4.1.3). Catalysed by propionyl-CoA carboxylase beta subunit: BLAC_01590; acetyl-CoA/propionyl-CoA/long-chain acyl-CoA carboxylase, biotin carboxylase, biotin carboxyl carrier protein: BLAC_00715, BLAC_01585.
  Succinate <=> Fumarate. Quinone + Succinate <=> Hydroquinone + Fumarate (R02164, EC 1.3.5.1). Catalysed by succinate dehydrogenase flavoprotein subunit: BLAC_05390; succinate dehydrogenase iron-sulfur subunit: BLAC_05395.
  Acetaldehyde <=> Acetyl-CoA. Acetaldehyde + CoA + NAD+ <=> Acetyl-CoA + NADH + H+ (R00228, EC 1.2.1.10). Catalysed by acetaldehyde dehydrogenase / alcohol dehydrogenase: BLAC_01895.
  Phosphoenolpyruvate <=> Oxaloacetate. Orthophosphate + Oxaloacetate <=> H2O + Phosphoenolpyruvate + CO2 (R00345, EC 4.1.1.31). Catalysed by phosphoenolpyruvate carboxylase: BLAC_00295.
  Succinate <=> Succinyl-CoA. ATP + Succinate + CoA <=> ADP + Orthophosphate + Succinyl-CoA (R00405, EC 6.2.1.5). Catalysed by succinyl-CoA synthetase alpha subunit: BLAC_04175; succinyl-CoA synthetase beta subunit: BLAC_04180.
  2-Oxoglutarate <=> Isocitrate. Isocitrate + NADP+ <=> 2-Oxoglutarate + CO2 + NADPH + H+ (R00267, EC 1.1.1.42). Catalysed by isocitrate dehydrogenase: BLAC_03915.
  Isocitrate <=> cis-Aconitate. Isocitrate <=> cis-Aconitate + H2O (R01900, EC 4.2.1.3). Catalysed by aconitate hydratase: BLAC_05710.
  cis-Aconitate <=> Citrate. Citrate <=> cis-Aconitate + H2O (R01325, EC 4.2.1.3). Catalysed by aconitate hydratase: BLAC_05710.
  Oxaloacetate + Acetyl-CoA <=> Citrate. Citrate + CoA <=> Acetyl-CoA + H2O + Oxaloacetate (R00351, EC 2.3.3.1). Catalysed by citrate synthase: BLAC_02720.
  Isocitrate <=> Oxalosuccinate. Isocitrate + NADP+ <=> Oxalosuccinate + NADPH + H+ (R01899, EC 1.1.1.42). Catalysed by isocitrate dehydrogenase: BLAC_03915.
  Oxalosuccinate <=> 2-Oxoglutarate. Oxalosuccinate <=> 2-Oxoglutarate + CO2 (R00268, EC 1.1.1.42). Catalysed by isocitrate dehydrogenase: BLAC_03915.
  2-Oxoglutarate <=> L-Glutamate. L-Glutamate + NADP+ + H2O <=> 2-Oxoglutarate + Ammonia + NADPH + H+ (R00248, EC 1.4.1.13, 1.4.1.4). Catalysed by glutamate dehydrogenase (NADP+): BLAC_00050; glutamate synthase (NADPH) large chain: BLAC_04535; glutamate synthase (NADPH) small chain: gltD (BLAC_04530).
  2-Phospho-D-glycerate <=> Phosphoenolpyruvate. 2-Phospho-D-glycerate <=> Phosphoenolpyruvate + H2O (R00658, EC 4.2.1.11). Catalysed by enolase 1/2/3: eno (BLAC_05130).
  Formate + Tetrahydrofolate <=> 10-Formyltetrahydrofolate. Tetrahydrofolate + Formate + ATP <=> ADP + Orthophosphate + 10-Formyltetrahydrofolate (R00943, EC 6.3.4.3). Catalysed by formate--tetrahydrofolate ligase: BLAC_01180.
  10-Formyltetrahydrofolate <=> 5,10-Methenyltetrahydrofolate. 5,10-Methenyltetrahydrofolate + H2O <=> 10-Formyltetrahydrofolate + H+ (R01655, EC 3.5.4.9). Catalysed by methylenetetrahydrofolate dehydrogenase (NADP+) / methenyltetrahydrofolate cyclohydrolase: BLAC_04990.
  5,10-Methenyltetrahydrofolate <=> 5,10-Methylenetetrahydrofolate. 5,10-Methylenetetrahydrofolate + NADP+ <=> 5,10-Methenyltetrahydrofolate + NADPH (R01220, EC 1.5.1.5). Catalysed by methylenetetrahydrofolate dehydrogenase (NADP+) / methenyltetrahydrofolate cyclohydrolase: BLAC_04990.
  5,10-Methylenetetrahydrofolate <=> 5-Methyltetrahydrofolate. 5-Methyltetrahydrofolate + NAD+ <=> 5,10-Methylenetetrahydrofolate + NADH + H+ (R07168, EC 1.5.1.54). Catalysed by methylenetetrahydrofolate reductase (NADH): BLAC_04490.
  L-Aspartate <=> 4-Phospho-L-aspartate. ATP + L-Aspartate <=> ADP + 4-Phospho-L-aspartate (R00480, EC 2.7.2.4). Catalysed by aspartate kinase: BLAC_01105.
  4-Phospho-L-aspartate <=> L-Aspartate 4-semialdehyde. L-Aspartate 4-semialdehyde + Orthophosphate + NADP+ <=> 4-Phospho-L-aspartate + NADPH + H+ (R02291, EC 1.2.1.11). Catalysed by aspartate-semialdehyde dehydrogenase: BLAC_01115.
  L-Xylulose 5-phosphate <=> L-Ribulose 5-phosphate. L-Ribulose 5-phosphate <=> L-Xylulose 5-phosphate (R03244, EC 5.1.3.22). Catalysed by L-ribulose-5-phosphate 3-epimerase: BLAC_04010.
  L-Ribulose 5-phosphate <=> D-Xylulose 5-phosphate (R05850, EC 5.1.3.4). Catalysed by L-ribulose-5-phosphate 4-epimerase: BLAC_00280.
  (Z)-But-2-ene-1,2,3-tricarboxylate <=> (2S,3R)-3-Hydroxybutane-1,2,3-tricarboxylate. (2S,3R)-3-Hydroxybutane-1,2,3-tricarboxylate <=> (Z)-But-2-ene-1,2,3-tricarboxylate + H2O (R04425, EC 4.2.1.99). Catalysed by aconitate hydratase A / 2-methylisocitrate dehydratase: BLAC_05710.
  Pyruvate <=> Phosphoenolpyruvate. ATP + Pyruvate <=> ADP + Phosphoenolpyruvate (R00200, EC 2.7.1.40). Catalysed by pyruvate kinase: BLAC_04965.
  Pyruvate <=> Acetyl-CoA. Pyruvate + CoA + NAD+ <=> Acetyl-CoA + CO2 + NADH + H+ (R00209, EC 1.2.1.104). Catalysed by dihydrolipoyl dehydrogenase: BLAC_03575.
  Pyruvate <=> Acetyl-CoA. Acetyl-CoA + Formate <=> CoA + Pyruvate (R00212, EC 2.3.1.54). Catalysed by formate C-acetyltransferase: BLAC_05455.
  L-Glutamate <=> L-Glutamine. 2 L-Glutamate + NADP+ <=> L-Glutamine + 2-Oxoglutarate + NADPH + H+ (R00114, EC 1.4.1.13). Catalysed by glutamate synthase (NADPH) large chain: BLAC_04535; glutamate synthase (NADPH) small chain: gltD.
  2-Oxoglutarate <=> Succinyl-CoA. 2-Oxoglutarate + CoA + NAD+ <=> Succinyl-CoA + CO2 + NADH + H+ (R08549, EC 1.2.1.105). Catalysed by dihydrolipoyl dehydrogenase: BLAC_03575.
  L-Glutamate <=> L-Glutamyl-tRNA(Glu). tRNA(Glu) + L-Glutamate + ATP <=> L-Glutamyl-tRNA(Glu) + Diphosphate + AMP (R05578, EC 6.1.1.17). Catalysed by glutamyl-tRNA synthetase: gltX (BLAC_01215).
  3-Phospho-D-glycerate <=> 3-Phosphonooxypyruvate. 3-Phospho-D-glycerate + NAD+ <=> 3-Phosphonooxypyruvate + NADH + H+ (R01513, EC 1.1.1.95). Catalysed by D-3-phosphoglycerate dehydrogenase / 2-oxoglutarate reductase: BLAC_06100.
  D-Fructose 6-phosphate <=> D-Erythrose 4-phosphate. D-Fructose 6-phosphate + Orthophosphate <=> Acetyl phosphate + D-Erythrose 4-phosphate + H2O (R00761, EC 4.1.2.22). Catalysed by xylulose-5-phosphate/fructose-6-phosphate phosphoketolase: BLAC_04910.
  D-Ribose 5-phosphate <=> 5-Phospho-alpha-D-ribose 1-diphosphate. ATP + D-Ribose 5-phosphate <=> AMP + 5-Phospho-alpha-D-ribose 1-diphosphate (R01049, EC 2.7.6.1). Catalysed by ribose-phosphate pyrophosphokinase: BLAC_03800, BLAC_07525.
  2-Phospho-D-glycerate <=> 3-Phospho-D-glycerate (R01518, EC 5.4.2.11). Catalysed by 2,3-bisphosphoglycerate-dependent phosphoglycerate mutase: gpmA (BLAC_02235), BLAC_03835.
  alpha-D-Glucose 6-phosphate <=> beta-D-Fructose 6-phosphate (R02740, EC 5.3.1.9). Catalysed by glucose-6-phosphate isomerase: pgi.
  Ammonia <=> L-Glutamine. ATP + L-Glutamate + Ammonia <=> ADP + Orthophosphate + L-Glutamine (R00253, EC 6.3.1.2). Catalysed by glutamine synthetase: BLAC_03565, BLAC_06145.
  O-Succinyl-L-homoserine + Hydrogen sulfide <=> L-Homocysteine + Succinate (R01288, EC 2.5.1.48). Catalysed by cystathionine gamma-synthase: BLAC_02840.
  D-Glucose 1-phosphate <=> UDP-glucose. UTP + D-Glucose 1-phosphate <=> Diphosphate + UDP-glucose (R00289, EC 2.7.7.9). Catalysed by UTP--glucose-1-phosphate uridylyltransferase: BLAC_04120.
  UDP-glucose <=> UDP-glucuronate. UDP-glucose + H2O + 2 NAD+ <=> UDP-glucuronate + 2 NADH + 2 H+ (R00286, EC 1.1.1.22). Catalysed by UDPglucose 6-dehydrogenase: BLAC_06945.
  O-Phospho-L-serine <=> L-Serine. O-Phospho-L-serine + H2O <=> L-Serine + Orthophosphate (R00582, EC 3.1.3.3). Catalysed by phosphoserine phosphatase: BLAC_03195.
  Ethanol <=> Acetaldehyde. Ethanol + NAD+ <=> Acetaldehyde + NADH + H+ (R00754, EC 1.1.1.1). Catalysed by acetaldehyde dehydrogenase / alcohol dehydrogenase: BLAC_01895.
  D-Fructose 1-phosphate <=> Glycerone phosphate. D-Fructose 1-phosphate <=> Glycerone phosphate + D-Glyceraldehyde (R02568, EC 4.1.2.13). Catalysed by fructose-bisphosphate aldolase, class II: BLAC_00630.
  alpha-D-Glucose <=> beta-D-Glucose (R01602, EC 5.1.3.3). Catalysed by aldose 1-epimerase: BLAC_05935.
  beta-D-Glucose <=> beta-D-Glucose 6-phosphate. Polyphosphate + beta-D-Glucose <=> Polyphosphate + beta-D-Glucose 6-phosphate (R02187, EC 2.7.1.63). Catalysed by polyphosphate glucokinase: BLAC_03470.
  alpha-D-Glucose <=> alpha-D-Glucose 6-phosphate. Polyphosphate + alpha-D-Glucose <=> Polyphosphate + alpha-D-Glucose 6-phosphate (R02189, EC 2.7.1.63). Catalysed by polyphosphate glucokinase: BLAC_03470.
  D-Glucose 1-phosphate <=> alpha-D-Glucose 6-phosphate (R00959, EC 5.4.2.2). Catalysed by phosphoglucomutase: BLAC_02130.
  Butanal <=> Butanoyl-CoA. Butanal + CoA + NAD+ <=> Butanoyl-CoA + NADH + H+ (R01172, EC 1.2.1.10). Catalysed by acetaldehyde dehydrogenase / alcohol dehydrogenase: BLAC_01895.
  Pyridoxine <=> Pyridoxal. Pyridoxine + NADP+ <=> Pyridoxal + NADPH + H+ (R01708, EC 1.1.1.65). Catalysed by pyridoxine 4-dehydrogenase: BLAC_01655.
  L-Homoserine <=> O-Phospho-L-homoserine. ATP + L-Homoserine <=> ADP + O-Phospho-L-homoserine (R01771, EC 2.7.1.39). Catalysed by homoserine kinase: BLAC_07170.
  O-Phospho-L-homoserine <=> L-Threonine. O-Phospho-L-homoserine + H2O <=> L-Threonine + Orthophosphate (R01466, EC 4.2.3.1). Catalysed by threonine synthase: BLAC_03780.
  L-Threonine <=> Glycine. L-Threonine <=> Glycine + Acetaldehyde (R00751, EC 4.1.2.48). Catalysed by threonine aldolase: BLAC_03100.
  L-Homoserine <=> L-Aspartate 4-semialdehyde. L-Homoserine + NAD+ <=> L-Aspartate 4-semialdehyde + NADH + H+ (R01773, EC 1.1.1.3). Catalysed by homoserine dehydrogenase: BLAC_07175.
  L-Homoserine <=> L-Aspartate 4-semialdehyde. L-Homoserine + NADP+ <=> L-Aspartate 4-semialdehyde + NADPH + H+ (R01775, EC 1.1.1.3). Catalysed by homoserine dehydrogenase: BLAC_07175.
  L-Homoserine <=> O-Succinyl-L-homoserine. Succinyl-CoA + L-Homoserine <=> CoA + O-Succinyl-L-homoserine (R01777, EC 2.3.1.46). Catalysed by homoserine O-succinyltransferase/O-acetyltransferase: BLAC_07275.
  (S)-Lactate <=> Pyruvate. (S)-Lactate + NAD+ <=> Pyruvate + NADH + H+ (R00703, EC 1.1.1.27). Catalysed by L-lactate dehydrogenase: BLAC_01610, BLAC_06125.
  N-Succinyl-LL-2,6-diaminoheptanedioate <=> LL-2,6-Diaminoheptanedioate. N-Succinyl-LL-2,6-diaminoheptanedioate + H2O <=> Succinate + LL-2,6-Diaminoheptanedioate (R02734, EC 3.5.1.18). Catalysed by succinyl-diaminopimelate desuccinylase: BLAC_01515.
  LL-2,6-Diaminoheptanedioate <=> meso-2,6-Diaminoheptanedioate (R02735, EC 5.1.1.7). Catalysed by diaminopimelate epimerase: BLAC_06365.
  meso-2,6-Diaminoheptanedioate <=> L-Lysine. meso-2,6-Diaminoheptanedioate <=> L-Lysine + CO2 (R00451, EC 4.1.1.20). Catalysed by diaminopimelate decarboxylase: BLAC_07180.
  2-Carboxy-2,5-dihydro-5-oxofuran-2-acetate <=> 2-Oxo-2,3-dihydrofuran-5-acetate. 2-Carboxy-2,5-dihydro-5-oxofuran-2-acetate <=> 2-Oxo-2,3-dihydrofuran-5-acetate + CO2 (R03470, EC 4.1.1.44). Catalysed by 4-carboxymuconolactone decarboxylase: BLAC_00555, BLAC_04385.
  O-Phospho-L-serine <=> 3-Phosphonooxypyruvate. O-Phospho-L-serine + 2-Oxoglutarate <=> 3-Phosphonooxypyruvate + L-Glutamate (R04173, EC 2.6.1.52). Catalysed by phosphoserine aminotransferase: BLAC_02280.
  2,3,4,5-Tetrahydrodipicolinate <=> (2S,4S)-4-Hydroxy-2,3,4,5-tetrahydrodipicolinate. 2,3,4,5-Tetrahydrodipicolinate + NAD+ + H2O <=> (2S,4S)-4-Hydroxy-2,3,4,5-tetrahydrodipicolinate + NADH + H+ (R04198, EC 1.17.1.8). Catalysed by 4-hydroxy-tetrahydrodipicolinate reductase: BLAC_06655.
  2,3,4,5-Tetrahydrodipicolinate <=> (2S,4S)-4-Hydroxy-2,3,4,5-tetrahydrodipicolinate. 2,3,4,5-Tetrahydrodipicolinate + NADP+ + H2O <=> (2S,4S)-4-Hydroxy-2,3,4,5-tetrahydrodipicolinate + NADPH + H+ (R04199, EC 1.17.1.8). Catalysed by 4-hydroxy-tetrahydrodipicolinate reductase: BLAC_06655.
  2,3,4,5-Tetrahydrodipicolinate <=> N-Succinyl-2-L-amino-6-oxoheptanedioate. Succinyl-CoA + 2,3,4,5-Tetrahydrodipicolinate + H2O <=> CoA + N-Succinyl-2-L-amino-6-oxoheptanedioate (R04365, EC 2.3.1.117). Catalysed by 2,3,4,5-tetrahydropyridine-2,6-dicarboxylate N-succinyltransferase: BLAC_02730.
  N-Succinyl-LL-2,6-diaminoheptanedioate <=> N-Succinyl-2-L-amino-6-oxoheptanedioate. N-Succinyl-LL-2,6-diaminoheptanedioate + 2-Oxoglutarate <=> N-Succinyl-2-L-amino-6-oxoheptanedioate + L-Glutamate (R04475, EC 2.6.1.17). Catalysed by acetylornithine/N-succinyldiaminopimelate aminotransferase: argD (BLAC_03690).
  Chloroacetic acid <=> Glycolate. Chloroacetic acid + H2O <=> Glycolate + Hydrochloric acid (R05287, EC 3.8.1.2). Catalysed by 2-haloacid dehalogenase: BLAC_00450, BLAC_02430, BLAC_04415.
  trans-3-Chloro-2-propene-1-ol <=> trans-3-Chloroallyl aldehyde. trans-3-Chloro-2-propene-1-ol + NAD+ <=> trans-3-Chloroallyl aldehyde + NADH + H+ (R05233, EC 1.1.1.1). Catalysed by acetaldehyde dehydrogenase / alcohol dehydrogenase: BLAC_01895.
  cis-3-Chloro-2-propene-1-ol <=> cis-3-Chloroallyl aldehyde. cis-3-Chloro-2-propene-1-ol + NAD+ <=> cis-3-Chloroallyl aldehyde + NADH + H+ (R05234, EC 1.1.1.1). Catalysed by acetaldehyde dehydrogenase / alcohol dehydrogenase: BLAC_01895.
  1-Hydroxymethylnaphthalene <=> 1-Naphthaldehyde. 1-Hydroxymethylnaphthalene + NAD+ <=> 1-Naphthaldehyde + NADH + H+ (R06917, EC 1.1.1.1). Catalysed by acetaldehyde dehydrogenase / alcohol dehydrogenase: BLAC_01895.
  (2-Naphthyl)methanol <=> 2-Naphthaldehyde. (2-Naphthyl)methanol + NAD+ <=> 2-Naphthaldehyde + NADH + H+ (R06927, EC 1.1.1.1). Catalysed by acetaldehyde dehydrogenase / alcohol dehydrogenase: BLAC_01895.

Modules complete in this genome
  Pentose phosphate pathway (Pentose phosphate cycle) (M00004)
  Pentose phosphate pathway, oxidative phase, glucose-6P => ribulose-5P (M00006)
  Pentose phosphate pathway, non-oxidative phase, fructose-6P => ribose-5P (M00007)
  Phosphate acetyltransferase-acetate kinase pathway, acetyl-CoA => acetate (M00579)
